Lactobacillus agilis strain La3 (Tjmoutinho/Lactobacillus): Glycerophospholipid metabolism
Organism: Ligilactobacillus agilis
8 reactions and 8 genes.
The model file names no subsystems; reactions are grouped by the subsystem or pathway that their identifiers have in BiGG, VMH, KEGG or MetaCyc, so a group may be only a fragment of its pathway.

1. ethanolamine ammonia-lyase (acetaldehyde-forming), EC 4.3.1.7
   Aminoethanol -> NH3 + Acetaldehyde  (cytosol)
   Genes: 1601_._9_._peg_._419

2. sn-Glycerol-3-phosphate:NADP+ 2-oxidoreductase, EC 1.1.1.94
   NADP + Glycerol-3-phosphate <-> NADPH + H+ + Glycerone-phosphate  (cytosol)
   Genes: 1601_._9_._peg_._249 or 1601_._9_._peg_._249

3. sn-Glycerol-3-phosphate:NAD+ 2-oxidoreductase, EC 1.1.1.8, 1.1.1.94
   NAD + Glycerol-3-phosphate <-> NADH + H+ + Glycerone-phosphate  (cytosol)
   Genes: 1601_._9_._peg_._249 or 1601_._9_._peg_._249

4. Acyl-CoA:glycerone-phosphate O-acyltransferase, EC 2.3.1.42
   Glycerone-phosphate + Acyl-CoA <-> CoA + Acylglycerone phosphate  (cytosol)
   Genes: 1601_._9_._peg_._2038 or 1601_._9_._peg_._91

5. sn-Glycerol-3-phosphate:(acceptor) 2-oxidoreductase, EC 1.1.5.3, 1.1.99.5
   FAD + H+ + Glycerol-3-phosphate <-> Glycerone-phosphate + FADH2  (cytosol)
   Genes: 1601_._9_._peg_._1643

6. CTP:ethanolamine-phosphate cytidylyltransferase, EC 2.7.7.14
   CTP + Phosphoethanolamine <-> PPi + CDPethanolamine  (cytosol)
   Genes: 1601_._9_._peg_._1208

7. ATP:choline phosphotransferase, EC 2.7.1.32
   ATP + Choline <-> ADP + H+ + Phosphocholine  (cytosol)
   Genes: 1601_._9_._peg_._944

8. CTP:sn-glycerol-3-phosphate cytidylyltransferase, EC 2.7.7.39
   CTP + Glycerol-3-phosphate <-> PPi + CDPglycerol  (cytosol)
   Genes: 1601_._9_._peg_._250